1290.137 (emmamglass/ProbioticsAndWomensHealth): Ubiquinone and other terpenoid-quinone biosynthesis
Organism: Staphylococcus hominis
20 reactions and 17 genes.
The model file names no subsystems; reactions are grouped by the subsystem or pathway that their identifiers have in BiGG, VMH, KEGG or MetaCyc, so a group may be only a fragment of its pathway.
Identifiers like nir:NSED_00455 are KEGG genes, often of other species, which seem to stand in for this genome's matching genes.

- S-Adenosyl-L-methionine + 2-Polyprenyl-6-methoxy-1,4-benzoquinone <=> 2-Polyprenyl-3-methyl-6-methoxy-1,4-benzoquinone + S-Adenosyl-homocysteine + H+ in the cytosol. R08774 (EC 2.1.1.201), encoded by nir:NSED_00455 or shom:EGX58_10590.
- S-Adenosyl-L-methionine + 2dmmq7 <=> S-Adenosyl-homocysteine + H+ + mql7 in the cytosol. S-Adenosyl-L-Methione:Demethylmenaquinone Methyltransferase (EC 2.1.1.163), encoded by nir:NSED_00455 or shom:EGX58_10590.
- Demethylmenaquinol + S-Adenosyl-L-methionine <=> S-Adenosyl-homocysteine + H+ + Menaquinol in the cytosol. S-adenosyl-L-methione:demethylmenaquinol methyltransferase (EC 2.1.1.163), encoded by nir:NSED_00455 or shom:EGX58_10590.
- 2-Octaprenyl-3-methyl-5-hydroxy-6-methoxy-1,4-benzoquinone + S-Adenosyl-L-methionine <=> Ubiquinone-8 + S-Adenosyl-homocysteine + 3 H+ in the cytosol. R05614 (EC 2.1.1.64), encoded by span:AWL63_07680 or rhz:RHPLAN_50470.
- 2-Octaprenyl-6-hydroxyphenol + S-Adenosyl-L-methionine <=> 2-Octaprenyl-6-methoxyphenol + S-Adenosyl-homocysteine + H+ in the cytosol. S-Adenosyl-L-Methionine:3-(All-Trans-Octaprenyl)Benzene-1,2-Diol 2-O-Methyltransferase (EC 2.1.1.222), encoded by span:AWL63_07680 or rhz:RHPLAN_50470.
- 3-Polyprenylcatechol + S-Adenosyl-L-methionine <=> 2-Polyprenyl-6-methoxyphenol + S-Adenosyl-homocysteine + H+ in the cytosol. S-Adenosyl-L-Methionine:3-Polyprenylcatechol 1-O-Methyltransferase; (EC 2.1.1.-, 2.1.1.222), encoded by span:AWL63_07680 or rhz:RHPLAN_50470.
- 2-Polyprenyl-3-methyl-5-hydroxy-6-methoxy-1,4-benzoquinone + S-Adenosyl-L-methionine <=> S-Adenosyl-homocysteine + Q in the cytosol. R08781 (EC 2.1.1.114, 2.1.1.64), encoded by span:AWL63_07680 or rhz:RHPLAN_50470.
- NADH + H+ + mql7 <=> NAD + Menaquinol in the cytosol. Nadh:Menaquinone Oxidoreductase (EC 1.6.5.2), encoded by wfu:AXE80_05870.
- 2-Octaprenyl-6-methoxy-1,4-benzoquinone + S-Adenosyl-L-methionine => 2-Octaprenyl-3-methyl-6-methoxy-1,4-benzoquinone + S-Adenosyl-homocysteine + H+ in the cytosol. rxn03397_c (EC 2.1.1.201), encoded by nir:NSED_00455 or shom:EGX58_10590.
- Chorismate <=> Isochorismate in the cytosol. Menf (EC 5.4.4.2, 5.4.99.6), encoded by shom:EGX58_01465.
- 2-Oxoglutarate + H+ + Isochorismate => 2-Succinyl-5-enolpyruvyl-6-hydroxy-3-cyclohexene-1-carboxylate + CO2 in the cytosol. Sephchc Synthase (EC 2.2.1.9), encoded by shom:EGX58_01460.
- 2-Succinyl-5-enolpyruvyl-6-hydroxy-3-cyclohexene-1-carboxylate => SHCHC + Pyruvate in the cytosol. 5-Enolpyruvoyl-6-Hydroxy-2-Succinylcyclohex-3-Ene-1-Carboxylate Pyruvate-Lyase [(1R,6R)-6-Hydroxy-2-Succinylcyclohexa-2,4-Diene-1-Carboxylate-Forming] (EC 4.2.99.20), encoded by shom:EGX58_01455.
- SHCHC => H2O + Succinylbenzoate in the cytosol. (1R,6R)-6-hydroxy-2-succinylcyclohexa-2,4-diene-1-carboxylate hydrolyase (2-succinylbenzoate-forming) (EC 4.2.1.113), encoded by shom:EGX58_09170.
- Succinylbenzoate + ATP + CoA => Succinylbenzoyl-CoA + PPi + AMP + H+ in the cytosol. O-Succinylbenzoate:CoA ligase (AMP-forming) (EC 6.2.1.26), encoded by shom:EGX58_09165.
- H+ + Succinylbenzoyl-CoA <=> 1,4-Dihydroxy-2-naphthoyl-CoA + H2O in the cytosol. Naphthoate Synthase (EC 4.1.3.36), encoded by shom:EGX58_01450.
- H2O + 1,4-Dihydroxy-2-naphthoyl-CoA => CoA + H+ + 1-4-Dihydroxy-2-naphthoate in the cytosol. 1,4-dihydroxy-2-naphthoyl-CoA hydrolase (EC 3.1.2.28), encoded by seqo:SE1039_07050.
- 1-4-Dihydroxy-2-naphthoate + Phytyl diphosphate => Demethylphylloquinone + CO2 + PPi + 2 H+ in the cytosol. rxn04673 (EC 2.5.1.-), encoded by shom:EGX58_01470.
- S-Adenosyl-L-methionine + Demethylphylloquinone => Vitamin K1 + S-Adenosyl-homocysteine + H+ in the cytosol. rxn04674 (EC 2.1.1.163), encoded by nir:NSED_00455 or shom:EGX58_10590.
- 4-Hydroxybenzoyl-CoA + H2O => 4-Hydroxybenzoate + CoA + H+ in the cytosol. 4-Hydroxybenzoyl-CoA hydrolase (EC 3.1.2.23), encoded by ppud:DW66_4438.
- L-Tyrosine + 2-Oxoglutarate <=> p-hydroxyphenylpyruvate + L-Glutamate in the cytosol. Tyrosine Transaminase (EC 2.6.1.1, 2.6.1.5, 2.6.1.57), encoded by tphg:FUT81_09625 or mdv:C5Q96_00430 or shom:EGX58_02665.